Path2Models BMID000000140486: Propanoate metabolism
Organism: Legionella pneumophila (strain Lens)
21 reactions and 19 genes.
The model assigns no subsystems; reactions are grouped by the KEGG pathway of their KEGG reaction, so a group may be only a fragment of its pathway. Arrows are two-way because the pipeline did not curate directions.

reaction | equation | compartment | EC | gene rule | PMID
Acetyl-CoA:acetyl-CoA C-acetyltransferase | CoA + acetoacetyl-CoA(4-) <=> 2 acetyl-CoA(4-) | intracellular | 2.3.1.16, 2.3.1.9 | lpl1428 or lpl1789 | -
3-Oxopropanoate:NAD+ oxidoreductase (decarboxylating, CoA-acetylating) | CoA + 3-oxopropanoate + NAD(+) <=> NADH(2-) + CO(2) + acetyl-CoA(4-) | intracellular | 1.2.1.-, 1.2.1.18, 1.2.1.27 | lpl0128 | -
3-Oxopropanoate:NADP+ oxidoreductase (decarboxylating, CoA-acetylating) | CO(2) + acetyl-CoA(4-) + NADPH <=> CoA + 3-oxopropanoate + NADP(+) | intracellular | 1.2.1.-, 1.2.1.18 | lpl0128 | -
beta-alanine:2-oxoglutarate aminotransferase | 3-oxopropanoate + L-glutamate <=> beta-alanine zwitterion + 2-oxoglutarate | intracellular | 2.6.1.19, 2.6.1.55 | lpl0293 | -
L-Alanine:3-oxopropanoate aminotransferase | 3-oxopropanoate + L-alanine zwitterion <=> beta-alanine zwitterion + pyruvate | intracellular | 2.6.1.18 | lpl0293 | -
(2S,3R)-3-hydroxybutane-1,2,3-tricarboxylate pyruvate-lyase (succinate-forming) | pyruvate + succinate(2-) <=> (2S,3R)-3-hydroxybutane-1,2,3-tricarboxylate | intracellular | 4.1.3.30 | lpl0052 | -
3-oxopropanoate:NADP+ oxidoreductase (CoA-malonylating) | H(+) + malonyl-CoA(5-) + NADPH <=> CoA + 3-oxopropanoate + NADP(+) | intracellular | 1.2.1.-, 1.2.1.18, 1.2.1.75 | lpl0128 | -
Acetyl-CoA:carbon-dioxide ligase (ADP-forming) | H(+) + malonyl-CoA(5-) + ADP + phosphate <=> acetyl-CoA(4-) + ATP + bicarbonate | intracellular | 6.4.1.2 | lpl0504 or lpl0505 or lpl0824 or lpl1294 | -
Acetoacetate carboxy-lyase (acetone-forming) | H(+) + acetoacetate <=> CO(2) + acetone | intracellular | 4.1.1.4 | lpl0708 | -
(S)-Methylmalonate semialdehyde:NAD+ oxidoreductase (CoA-propanoylating) | CoA + NAD(+) + (S)-methylmalonate semialdehyde <=> NADH(2-) + CO(2) + propionyl-CoA(4-) | intracellular | 1.2.1.27 | lpl0128 | -
3-Oxopropanoate:NAD+ oxidoreductase (decarboxylating, CoA-acetylating) | H(+) + NADH(2-) + (R)-methylmalonyl-CoA(5-) <=> CoA + NAD(+) + (S)-methylmalonate semialdehyde | intracellular | 1.2.1.18 | lpl0128 | -
propanoyl-CoA:phosphate propanoyltransferase | CoA + propanoyl phosphate <=> propionyl-CoA(4-) + phosphate | intracellular | 2.3.1.8, 2.3.1.n10 | lpl2187 | -
Propionyladenylate:CoA propionyltransferase | H(+) + AMP + propionyl-CoA(4-) <=> CoA + propanoyl-AMP(1-) | intracellular | 6.2.1.1, 6.2.1.17 | lpl0126 | -
ATP:propanoate adenylyltransferase | H(+) + ATP + propionate <=> diphosphate(3-) + propanoyl-AMP(1-) | intracellular | 2.8.3.1, 6.2.1.1, 6.2.1.17 | lpl0126 | -
propanoyl-CoA:oxaloacetate C-propanoyltransferase (thioester-hydrolysing, 1-carboxyethyl-forming) | H2O + oxaloacetate + propionyl-CoA(4-) <=> H(+) + (2R,3S)-2-methylcitrate + CoA | intracellular | 2.3.3.5, 4.1.3.31 | lpl1496 | -
2-Hydroxybutane-1,2,3-tricarboxylate hydro-lyase | (2R,3S)-2-methylcitrate <=> (Z)-but-2-ene-1,2,3-tricarboxylate + H2O | intracellular | 4.2.1.79 | lpl1497 | -
3-Hydroxypropionyl-CoA hydro-lyase | H2O + acryloyl-CoA(4-) <=> 3-hydroxypropanoyl-CoA(4-) | intracellular | 4.2.1.116, 4.2.1.17 | lpl1429 | -
ATP:propanoate phosphotransferase | ATP + propionate <=> propanoyl phosphate + ADP | intracellular | 2.7.2.1, 2.7.2.15 | lpl2188 | -
1-aminocyclopropane-1-carboxylate aminohydrolase (isomerizing) | NH4(+) + 2-oxobutanoate <=> 1-aminocyclopropanecarboxylic acid zwitterion + H2O | intracellular | 3.5.99.7 | lpl1318 | -
Succinate:CoA ligase (ADP-forming) | ADP + phosphate + succinyl-CoA(5-) <=> CoA + succinate(2-) + ATP | intracellular | 6.2.1.4, 6.2.1.5 | lpl0580 or lpl0581 | -
Succinate:CoA ligase (GDP-forming) | H(+) + CoA + succinate(2-) + GTP <=> GDP(2-) + phosphate + succinyl-CoA(5-) | intracellular | 6.2.1.4 | lpl0580 or lpl0581 | -

Genes: lpl0580, lpl0581, lpl1428, lpl1789, lpl0708, lpl0128, lpl1429, lpl0293, lpl0504, lpl0505, lpl0824, lpl1294, lpl2187, lpl1497, lpl0126, lpl2188, lpl0052, lpl1496, lpl1318